Tropheryma whipplei str. Twist (ModelSEED/ProjectNotebooks): Folate biosynthesis
Organism: Tropheryma whipplei str. Twist
13 reactions and 7 genes.
The model file names no subsystems; reactions are grouped by the subsystem or pathway that their identifiers have in BiGG, VMH, KEGG or MetaCyc, so a group may be only a fragment of its pathway.

- H2O + GTP => Formamidopyrimidine nucleoside triphosphate in the cytosol. GTP 7,8-8,9-dihydrolase (EC 3.5.4.16), encoded by peg_587.
- Formamidopyrimidine nucleoside triphosphate + H2O <=> Formate + 2,5-Diaminopyrimidine nucleoside triphosphate + H+ in the cytosol. Formamidopyrimidine nucleoside triphosphate 7,8-8,9-dihydrolase (EC 3.5.4.16), encoded by peg_587.
- 2,5-Diaminopyrimidine nucleoside triphosphate <=> 2,5-Diamino-6-(5'-triphosphoryl-3',4'-trihydroxy-2'-oxopentyl)- amino-4-oxopyrimidine in the cytosol. GTP 7,8-8,9-dihydrolase (EC 3.5.4.16), encoded by peg_587.
- 2,5-Diamino-6-(5'-triphosphoryl-3',4'-trihydroxy-2'-oxopentyl)- amino-4-oxopyrimidine => 7,8-Dihydroneopterin 3'-triphosphate + H2O in the cytosol. 2-Amino-4-hydroxy-6-(erythro-1,2,3-trihydroxypropyl) (EC 3.5.4.16), encoded by peg_587.
- 7,8-Dihydroneopterin 3'-triphosphate + 3 H2O => Dihydroneopterin + 3 H+ + 3 Phosphate in the cytosol. 2-Amino-4-hydroxy-6-(erythro-1,2,3-trihydroxypropyl) (EC 3.1.3.1), encoded by GAP.
- Dihydroneopterin <=> Glycolaldehyde + 6-hydroxymethyl dihydropterin in the cytosol. 2-Amino-4-hydroxy-6-(D-erythro-1,2,3-trihydroxypropyl)-7,8- (EC 4.1.2.25), encoded by peg_586.
- ATP + 6-hydroxymethyl dihydropterin <=> AMP + 2-Amino-4-hydroxy-6-hydroxymethyl-7-8-dihydropteridinediphosphate in the cytosol. ATP:2-amino-4-hydroxy-6-hydroxymethyl-7,8-dihydropteridine (EC 2.7.6.3), encoded by peg_586.
- 2-Amino-4-hydroxy-6-hydroxymethyl-7-8-dihydropteridinediphosphate + ABEE => Dihydropteroate + PPi in the cytosol. 2-Amino-4-hydroxy-6-hydroxymethyl-7,8-dihydropteridine- (EC 2.5.1.15), encoded by peg_586.
- ATP + Dihydropteroate + L-Glutamate => Dihydrofolate + ADP + H+ + Phosphate in the cytosol. 7,8-dihydropteroate:L-glutamate ligase (ADP-forming) (EC 6.3.2.12, 6.3.2.17), encoded by peg_476.
- 6-hydroxymethyl dihydropterin + ABEE <=> Dihydropteroate + H2O in the cytosol. 2-Amino-4-hydroxy-6-hydroxymethyl-7,8-dihydropteridine:4- (EC 2.5.1.15), encoded by peg_586.
- L-Glutamine + Chorismate <=> ADC + L-Glutamate in the cytosol. chorismate:L-glutamine aminotransferase (EC 2.6.1.85), encoded by peg_11 or peg_386.
- ATP + Tetrahydrofolate + L-Glutamate => ADP + THF-L-glutamate + H+ + Phosphate in the cytosol. Tetrahydrofolate:L-glutamate gamma-ligase (ADP-forming) (EC 6.3.2.17), encoded by peg_476.
- ADC => Pyruvate + H+ + ABEE in the cytosol. 4-amino-4-deoxychorismate pyruvate-lyase (EC 4.1.3.38), encoded by peg_533.